iIA409_Ca_W_Cu (mkulyashov/20ZR_CS_GSM_model_mSystems): Fatty acid biosynthesis
Organism: an organism or community that the file does not name
20 reactions and 6 genes.
The model file names no subsystems; reactions are grouped by the subsystem or pathway that their identifiers have in BiGG, VMH, KEGG or MetaCyc, so a group may be only a fragment of its pathway.

1. 3-oxoacyl-[acyl-carrier-protein] reductase (n-C4:0) (3OAR40_1), EC 1.1.1.100, 2.3.1.-, 2.3.1.85
   H+ + NADPH + an acetoacetyl-[acp] → NADP+ + a (R)-3-hydroxybutanoyl-[acp]  (cytosol)
   Genes: MEALZ_2027 or MEALZ_0264 or MEALZ_3920

2. 3-hydroxyacyl-[acyl-carrier-protein] dehydratase (n-C4:0) (3HAD40_1), EC 2.3.1.-, 2.3.1.85, 2.3.1.86
   a (R)-3-hydroxybutanoyl-[acp] → H2O + a crotonyl-[acp]  (cytosol)
   Genes: MEALZ_3124 or MEALZ_0263

3. Enoyl-[acyl-carrier-protein] reductase (nadh) (n-C4:0) (EAR40x_1), EC 2.3.1.-
   H+ + NADH + a crotonyl-[acp] → NAD+ + a butyryl-[acp]  (cytosol)
   Genes: MEALZ_3043

4. 3-oxoacyl-[acyl-carrier-protein] reductase (n-C6:0) (3OAR60_1), EC 1.1.1.100, 2.3.1.-, 2.3.1.85
   H+ + NADPH + a 3-oxo-hexanoyl-[acp] → NADP+ + an (R)-3-hydroxyhexanoyl-[acp]  (cytosol)
   Genes: MEALZ_2027 or MEALZ_0264 or MEALZ_3920

5. 3-hydroxyacyl-[acyl-carrier-protein] dehydratase (n-C6:0) (3HAD60_1), EC 2.3.1.-, 2.3.1.85, 2.3.1.86
   an (R)-3-hydroxyhexanoyl-[acp] → H2O + a trans hex-2-enoyl-[acp]  (cytosol)
   Genes: MEALZ_3124 or MEALZ_0263

6. enoyl-[acyl-carrier-protein] reductase (nadh) (n-C6:0) (EAR60x_1), EC 2.3.1.-
   H+ + NADH + a trans hex-2-enoyl-[acp] → NAD+ + a hexanoyl-[acyl-carrier-protein]  (cytosol)
   Genes: MEALZ_3043

7. 3-oxoacyl-[acyl-carrier-protein] reductase (n-C8:0) (3OAR80_1), EC 1.1.1.100, 2.3.1.-, 2.3.1.85
   H+ + NADPH + a 3-oxo-octanoyl-[acp] → NADP+ + a (R)-3-hydroxyoctanoyl-[acp]  (cytosol)
   Genes: MEALZ_2027 or MEALZ_0264 or MEALZ_3920

8. 3-hydroxyacyl-[acyl-carrier-protein] dehydratase (n-C8:0) (3HAD80_1), EC 2.3.1.-, 2.3.1.85, 2.3.1.86
   a (R)-3-hydroxyoctanoyl-[acp] → H2O + a trans oct-2-enoyl-[acp]  (cytosol)
   Genes: MEALZ_3124 or MEALZ_0263

9. enoyl-[acyl-carrier-protein] reductase (nadh) (n-C8:0) (EAR80x_1), EC 2.3.1.-
   H+ + NADH + a trans oct-2-enoyl-[acp] → NAD+ + an octanoyl-[acp]  (cytosol)
   Genes: MEALZ_3043

10. 3-oxoacyl-[acyl-carrier-protein] reductase (n-C10:0) (3OAR100_1), EC 1.1.1.100, 2.3.1.-, 2.3.1.85
   NADPH + a 3-oxo-decanoyl-[acp] → NADP+ + an (R)-3-hydroxydecanoyl-[acp]  (cytosol)
   Genes: MEALZ_2027 or MEALZ_0264 or MEALZ_3920

11. 3-hydroxyacyl-[acyl-carrier-protein] dehydratase (n-C10:0) (3HAD100_1), EC 2.3.1.-, 2.3.1.85, 2.3.1.86
   an (R)-3-hydroxydecanoyl-[acp] → H2O + a trans-delta2-decenoyl-[acp]  (cytosol)
   Genes: MEALZ_3124 or MEALZ_0263

12. enoyl-[acyl-carrier-protein] reductase (nadh) (n-C10:0) (EAR100x_1), EC 2.3.1.-
   H+ + NADH + a trans-delta2-decenoyl-[acp] → NAD+ + a decanoyl-[acp]  (cytosol)
   Genes: MEALZ_3043

13. 3-hydroxyacyl-[acyl-carrier-protein] dehydratase (n-C12:0) (3HAD120_1), EC 2.3.1.-, 2.3.1.85, 2.3.1.86
   a (R)-3-hydroxydodecanoyl-[acp] → H2O + a trans dodec-2-enoyl-[acp]  (cytosol)
   Genes: MEALZ_3124 or MEALZ_0263

14. 3-hydroxyacyl-[acyl-carrier-protein] dehydratase (n-C16:0) (3HAD160_1), EC 2.3.1.-, 2.3.1.85, 2.3.1.86
   an (R)-3-hydroxypalmitoyl-[acp] → H2O + a trans hexadecenoyl-[acp]  (cytosol)
   Genes: MEALZ_3124 or MEALZ_0263

15. enoyl-[acyl-carrier-protein] reductase (nadh) (n-C16:0) (EAR160x_1), EC 1.3.1.9
   H+ + NADH + a trans hexadecenoyl-[acp] → NAD+ + a palmitoyl-[acp]  (cytosol)
   Genes: MEALZ_3043

16. 3-oxoacyl-[acyl-carrier-protein] reductase (n-C18:0) (3OAR180_1), EC 1.1.1.100
   H+ + NADPH + a 3-oxo-stearoyl-[acp] → NADP+ + a (R)-3-hydroxystearoyl-[acp]  (cytosol)
   Genes: MEALZ_2027 or MEALZ_0264 or MEALZ_3920

17. enoyl-[acyl-carrier-protein] reductase (nadh) (n-C18:0) (EAR180x_1), EC 1.3.1.9
   H+ + NADH + a trans-octadec-2-enoyl-[acp] → NAD+ + a stearoyl-[acp]  (cytosol)
   Genes: MEALZ_3043

18. fatty-acyl-acp hydrolase (n-C18:0) (FA180ACPHi), EC 3.1.2.14
   H2O + a stearoyl-[acp] → a holo-[acyl-carrier protein] + stearate  (cytosol)

19. 3-oxoacyl-[acyl-carrier-protein] reductase (n-C14:0) (3OAR140_1), EC 1.1.1.100, 2.3.1.-, 2.3.1.85
   H+ + NADPH + a 3-oxo-myristoyl-[acp] → NADP+ + an (3R)-3-hydroxymyristoyl-[acp]  (cytosol)
   Genes: MEALZ_2027 or MEALZ_0264 or MEALZ_3920

20. 3-hydroxyacyl-[acyl-carrier-protein] dehydratase (n-C14:0) (3HAD140_1), EC 2.3.1.-, 2.3.1.85, 2.3.1.86
   an (3R)-3-hydroxymyristoyl-[acp] → H2O + a trans tetradec-2-enoyl-[acp]  (cytosol)
   Genes: MEALZ_3124 or MEALZ_0263